Caulobacter crescentus CB15 (ModelSEED/ProjectNotebooks): Pyruvate metabolism
Organism: Caulobacter vibrioides CB15
8 reactions and 10 genes.
The model file names no subsystems; reactions are grouped by the subsystem or pathway that their identifiers have in BiGG, VMH, KEGG or MetaCyc, so a group may be only a fragment of its pathway.

1. L-Malate glyoxylate-lyase (CoA-acetylating) (rxn00330), EC 2.3.3.9, 4.1.3.2
   H2O + Glyoxalate + Acetyl-CoA -> L-Malate + H+ + CoA  (cytosol)
   Genes: peg_1753

2. (S)-Malate:NADP+ oxidoreductase(oxaloacetate-decarboxylating) (rxn00161), EC 1.1.1.40
   L-Malate + NADP -> NADPH + Pyruvate + CO2  (cytosol)
   Genes: peg_3523 or peg_2602

3. ATP:pyruvate,orthophosphate phosphotransferase (rxn00151), EC 2.7.9.1
   ATP + Phosphate + Pyruvate + H+ <-> PPi + Phosphoenolpyruvate + AMP  (cytosol)
   Genes: peg_1463

4. Orthophosphate:oxaloacetate carboxyl-lyase (phosphorylating) (rxn00251), EC 4.1.1.31
   Phosphate + Oxaloacetate + 2 H+ <-> Phosphoenolpyruvate + H2O + CO2  (cytosol)
   Genes: peg_1484

5. (S)-Lactate:ferricytochrome-c 2-oxidoreductase (rxn00145), EC 1.1.2.3
   2 Cytochrome c3+ + L-Lactate <-> 2 Cytochrome c2+ + Pyruvate + 2 H+  (cytosol)
   Genes: peg_1147

6. (R)-S-Lactoylglutathione methylglyoxal-lyase (isomerizing) (rxn01834), EC 4.4.1.5
   (R)-S-Lactoylglutathione <-> 2-Oxopropanal + GSH  (cytosol)
   Genes: peg_1308

7. S-(2-Hydroxyacyl)glutathione hydrolase (rxn01274), EC 3.1.2.6
   H2O + (R)-S-Lactoylglutathione -> D-Lactate + H+ + GSH  (cytosol)
   Genes: peg_518

8. (S)-lactaldehyde:NAD+ oxidoreductase (rxn01053), EC 1.2.1.-, 1.2.1.21, 1.2.1.22
   NAD + H2O + L-Lactaldehyde <-> NADH + 2 H+ + L-Lactate  (cytosol)
   Genes: peg_3554 or peg_1210